# Cardiolipin Biosynthesis CL(11:0/i-20:0/24:0/a-25:0) (SMP0263212)

Organism: Mus musculus
Category: Metabolite Pathway / Metabolic

## Description
Cardiolipin (CL) is an important component of the inner mitochondrial membrane where it constitutes about 20% of the total lipid composition. It is essential for the optimal function of numerous enzymes that are involved in mitochondrial energy metabolism (Wikipedia). Cardiolipin biosynthesis occurs mainly in the mitochondria, but there also exists an alternative synthesis route for CDP-diacylglycerol that takes place in the endoplasmic reticulum. This second route may supplement this pathway. All membrane-localized enzymes are coloured dark green in the image. First, dihydroxyacetone phosphate (or glycerone phosphate) from glycolysis is used by the cytosolic enzyme glycerol-3-phosphate dehydrogenase [NAD(+)] to synthesize sn-glycerol 3-phosphate. Second, the mitochondrial outer membrane enzyme glycerol-3-phosphate acyltransferase esterifies an acyl-group to the sn-1 position of sn-glycerol 3-phosphate to form 1-acyl-sn-glycerol 3-phosphate (lysophosphatidic acid or LPA). Third, the enzyme 1-acyl-sn-glycerol-3-phosphate acyltransferase converts LPA into phosphatidic acid (PA or 1,2-diacyl-sn-glycerol 3-phosphate) by esterifying an acyl-group to the sn-2 position of the glycerol backbone. PA is then transferred to the inner mitochondrial membrane to continue cardiolipin synthesis. Fourth, magnesium-dependent phosphatidate cytidylyltransferase catalyzes the conversion of PA into CDP-diacylglycerol. Fifth, CDP-diacylglycerol--glycerol-3-phosphate 3-phosphatidyltransferase synthesizes phosphatidylglycerophosphate (PGP). Sixth, phosphatidylglycerophosphatase and protein-tyrosine phosphatase dephosphorylates PGP to form phosphatidylglycerol (PG). Last, cardiolipin synthase catalyzes the synthesis of cardiolipin by transferring a phosphatidyl group from a second CDP-diacylglycerol to PG. It requires a divalent metal cation cofactor.

## References
PMID 3027100, PMID 3755721, PMID 3015943, PMID 1721057, PMID 16682971, PMID 16141072